Sulfur cycle - Micromonospora aurantiaca
KEGG pathway mau01320
Organism: Micromonospora aurantiaca (Prokaryotes > Bacteria > Actinomycetota > Micromonospora)
Genes are placed on KEGG's reference pathway by orthology. The organism may not use every step.
Class: Pathway map

## Assimilatory sulfate reduction, sulfate => H2S (module M00176, partly present)
1) Sulfate => Adenylyl sulfate. ATP + Sulfate <=> Diphosphate + Adenylyl sulfate (R00529, EC 2.7.7.4). Catalysed by sulfate adenylyltransferase subunit 1: Micau_0758; sulfate adenylyltransferase subunit 2: Micau_0757; sulfate adenylyltransferase: Micau_5378.
2) Adenylyl sulfate => 3'-Phosphoadenylyl sulfate. Reaction R00509. No gene is listed for this step.
3) 3'-Phosphoadenylyl sulfate => Sulfite. Thioredoxin + 3'-Phosphoadenylyl sulfate <=> Thioredoxin disulfide + Sulfite + Adenosine 3',5'-bisphosphate (R02021, EC 1.8.4.8). Catalysed by phosphoadenosine phosphosulfate reductase: Micau_5242.
4) Sulfite => Hydrogen sulfide. Hydrogen sulfide + 6 Oxidized ferredoxin + 3 H2O <=> Sulfite + 6 Reduced ferredoxin + 6 H+ (R00859, EC 1.8.7.1). Catalysed by sulfite reductase (ferredoxin): Micau_5244.

## Further reactions
* Hydrogen sulfide => L-Cysteine. O-Acetyl-L-serine + Hydrogen sulfide <=> L-Cysteine + Acetate (R00897, EC 2.5.1.47). Catalysed by cysteine synthase: Micau_0352.

## Other genes on the map
* Micau_3439: DoxX family protein [K16937; EC 1.8.5.2]
